Threonine and Lysine Metabolism in Klebsiella pneumoniae strain KP12779
Subsystem of iYL1228 strain model KP12779, a genome-scale metabolic model of Klebsiella pneumoniae strain KP12779. It holds 17 reactions and 20 genes.

1. Aspartate kinase, EC 2.7.2.4
   L-Aspartate + ATP C10H12N5O13P3 <=> 4-Phospho-L-aspartate + ADP C10H12N5O10P2  (cytosol)
   Genes: lysC [KPN_04412] or thrA [KPN_00002] or metL [KPN_04234]

2. Aspartate-semialdehyde dehydrogenase, EC 1.2.1.11
   L-Aspartate 4-semialdehyde + NADP+ + Phosphate <=> 4-Phospho-L-aspartate + H+ + NADPH  (cytosol)
   Genes: asd [KPN_03799]

3. L-allo-threonine dehydrogenase, EC 1.1.1.381
   L-Allo-threonine + NADP+ <=> L-2-Amino-3-oxobutanoate + H+ + NADPH  (cytosol)
   Genes: ydfG [KPN_01590]

4. Homoserine dehydrogenase (NADPH), EC 1.1.1.3
   L-Homoserine + NADP+ <=> L-Aspartate 4-semialdehyde + H+ + NADPH  (cytosol)
   Genes: metL [KPN_04234] or thrA [KPN_00002]

5. Dihydrodipicolinate synthase
   L-Aspartate 4-semialdehyde + Pyruvate => 2,3-Dihydrodipicolinate + 2 H2O + H+  (cytosol)
   Genes: dapA [KPN_02812]

6. Dihydrodipicolinate reductase (NADPH), EC 1.3.1.26
   2,3-Dihydrodipicolinate + H+ + NADPH => NADP+ + 2,3,4,5-Tetrahydrodipicolinate  (cytosol)
   Genes: dapB [KPN_00039]

7. Tetrahydrodipicolinate succinylase, EC 2.3.1.117
   H2O + Succinyl-CoA + 2,3,4,5-Tetrahydrodipicolinate => CoA + N-Succinyl-2-L-amino-6-oxoheptanedioate  (cytosol)
   Genes: dapD [KPN_00179]

8. Succinyldiaminopimelate transaminase, EC 2.6.1.17
   2-Oxoglutarate + N-Succinyl-LL-2,6-diaminoheptanedioate <=> L-Glutamate + N-Succinyl-2-L-amino-6-oxoheptanedioate  (cytosol)
   Genes: argD [KPN_03745] or KPN_01493 or argD [KPN_01221]

9. Homoserine kinase, EC 2.7.1.39
   ATP C10H12N5O13P3 + L-Homoserine => ADP C10H12N5O10P2 + H+ + O-Phospho-L-homoserine  (cytosol)
   Genes: thrB [KPN_00003]

10. Threonine synthase, EC 4.2.3.1
   H2O + O-Phospho-L-homoserine => Phosphate + L-Threonine  (cytosol)
   Genes: thrC [KPN_00004]

11. Threonine aldolase, EC 4.1.2.48, 4.1.2.5
   L-Threonine => Acetaldehyde + Glycine  (cytosol)
   Genes: glyA [KPN_02876] or ltaE [KPN_00903]

12. Phospho-L-threonine phosphatase (periplasmic), EC 3.1.3
   H2O + L-Threonine O-3-phosphate => Phosphate + L-Threonine  (periplasm)
   Genes: aphA [KPN_04442]

13. Succinyl-diaminopimelate desuccinylase, EC 3.5.1.18
   H2O + N-Succinyl-LL-2,6-diaminoheptanedioate => LL-2,6-Diaminoheptanedioate + Succinate  (cytosol)
   Genes: dapE [KPN_02805]

14. Diaminopimelate epimerase, EC 5.1.1.7
   LL-2,6-Diaminoheptanedioate <=> Meso-2,6-Diaminoheptanedioate  (cytosol)
   Genes: dapF [KPN_04308]

15. Diaminopimelate decarboxylase, EC 4.1.1.20
   Meso-2,6-Diaminoheptanedioate + H+ => CO2 + L-Lysine  (cytosol)
   Genes: lysA [KPN_03252]

16. Lysine decarboxylase, EC 4.1.1.18
   H+ + L-Lysine => 1,5-Diaminopentane + CO2  (cytosol)
   Genes: cadA [KPN_00500] or ldcC [KPN_00199]

17. L-allo-Threonine Aldolase
   L-Allo-threonine => Acetaldehyde + Glycine  (cytosol)
   Genes: ltaE [KPN_00903] or glyA [KPN_02876]

Genes: asd, lysC, thrA, metL, ydfG, lysA, dapF, dapB, dapA, thrB, cadA, ldcC, aphA, dapE, argD, KPN_01493, dapD, ltaE, glyA, thrC